iNRG857_1313 (pascalaldo/bigg_models_data): Glycine and Serine Metabolism
Organism: an organism or community that the file does not name
14 reactions and 14 genes.
The model file names no subsystems; reactions are grouped by the subsystem or pathway that their identifiers have in BiGG, VMH, KEGG or MetaCyc, so a group may be only a fragment of its pathway.

1. D-serine dehydrogenase
   NADP+ + D-Serine ⇌ 2-Aminomalonate semialdehyde + H+ + NADPH  (cytosol)
   Genes: NRG857_07625

2. L-serine dehydrogenase, EC 1.1.1.276
   NADP+ + L-Serine ⇌ 2-Aminomalonate semialdehyde + H+ + NADPH  (cytosol)
   Genes: NRG857_07625

3. glycerate kinase, EC 2.7.1.165, 2.7.1.31
   ATP + (R)-Glycerate → D-Glycerate 2-phosphate + ADP + H+  (cytosol)
   Genes: NRG857_15515

4. N-methyltryptophan oxidase, EC 1.5.3.2
   N-Methyltryptophan + H2O + O2 → Formaldehyde + Hydrogen peroxide + L-Tryptophan  (cytosol)
   Genes: NRG857_05105

5. phosphoglycerate dehydrogenase, EC 1.1.1.95
   3-Phospho-D-glycerate + NAD+ → 3-Phosphohydroxypyruvate + H+ + NADH  (cytosol)
   Genes: NRG857_14295

6. phosphoserine transaminase, EC 2.6.1.52
   3-Phosphohydroxypyruvate + L-Glutamate → 2-Oxoglutarate + O-Phospho-L-serine  (cytosol)
   Genes: NRG857_04130

7. phosphoserine phosphatase (L-serine), EC 3.1.3.3
   H2O + O-Phospho-L-serine → Phosphate + L-Serine  (cytosol)
   Genes: NRG857_22190

8. glycine hydroxymethyltransferase, reversible, EC 2.1.2.1
   L-Serine + 5,6,7,8-Tetrahydrofolate ⇌ Glycine + H2O + 5,10-Methylenetetrahydrofolate  (cytosol)
   Genes: NRG857_12665

9. glycine C-acetyltransferase, EC 2.3.1.29, 2.3.1.37
   Acetyl-CoA + Glycine ⇌ L-2-Amino-3-oxobutanoate + CoA  (cytosol)
   Genes: NRG857_17995

10. L-serine deaminase, EC 4.3.1.15, 4.3.1.17, 4.3.1.19
   L-Serine → Ammonium + Pyruvate  (cytosol)
   Genes: NRG857_15475 or NRG857_09070 or NRG857_09070 or NRG857_18470

11. phospho-L-serine phosphatase (periplasmic), EC 3.1.3.3
   H2O + O-Phospho-L-serine → Phosphate + L-Serine  (periplasm)
   Genes: NRG857_20300

12. sarcosine oxidase, EC 1.5.3.1
   H2O + O2 + Sarcosine → Formaldehyde + Glycine + Hydrogen peroxide  (cytosol)
   Genes: NRG857_05105

13. D-serine deaminase, EC 4.3.1.18
   D-Serine → Ammonium + Pyruvate  (cytosol)
   Genes: NRG857_11890

14. L-threonine dehydrogenase, EC 1.1.1.103
   NAD+ + L-Threonine → L-2-Amino-3-oxobutanoate + H+ + NADH  (cytosol)
   Genes: NRG857_17990